One subsystem of Sphingomonas_sp_MAG_02_testmultiplegenomes (TheMEMOLab/SalmonMicrobialGenomeAtlas_SMGA), a genome-scale metabolic model of an organism or community that the file does not name: 10 reactions and 5 genes.
The model file names no subsystems; reactions are grouped by the subsystem or pathway that their identifiers have in BiGG, VMH, KEGG or MetaCyc, so a group may be only a fragment of its pathway.

- CTP + 2-C-methyl-D-erythritol 4-phosphate => Diphosphate + 4-(cytidine 5'-diphospho)-2-C-methyl-D-erythritol in the cytosol. CTP 2 C Methyl D erythritol 4 phosphate cytidylyltransferase (EC 2.7.7.60), encoded by Sphingomonas_sp._MAG_02__testmultiplegenomes.RAST.CDS.3182.
- ATP + 4-(cytidine 5'-diphospho)-2-C-methyl-D-erythritol => H+ + ADP + 2-phospho-4-(cytidine 5'-diphospho)-2-C-methyl-D-erythritol in the cytosol. ATP 4 Cytidine 5 diphospho 2 C methyl D erythritol 2 phosphotransferase (EC 2.7.1.148), encoded by unknown gene.
- 2-phospho-4-(cytidine 5'-diphospho)-2-C-methyl-D-erythritol <=> CMP + 2-C-methyl-D-erythritol 2,4-cyclodiphosphate in the cytosol. 2 Phospho 4 cytidine 5 diphospho 2 C methyl D erythritol CMP lyase cyclizing (EC 4.6.1.12), encoded by Sphingomonas_sp._MAG_02__testmultiplegenomes.RAST.CDS.3182.
- NADP+ + 2-C-methyl-D-erythritol 4-phosphate <=> H+ + NADPH + 1-deoxy-D-xylulose 5-phosphate in the cytosol. 1 Deoxy D xylulose 5 phosphate isomeroreductase (EC 1.1.1.267), encoded by Sphingomonas_sp._MAG_02__testmultiplegenomes.RAST.CDS.529 or Sphingomonas_sp._MAG_02__testmultiplegenomes.RAST.CDS.745.
- H+ + NADPH + 1-hydroxy-2-methyl-2-(E)-butenyl 4-diphosphate => H2O + NADP+ + Isopentenyl diphosphate in the cytosol. isopentenyl diphosphate NADP plus oxidoreductase (EC 1.17.1.2), encoded by Sphingomonas_sp._MAG_02__testmultiplegenomes.RAST.CDS.779.
- Dimethylallyl diphosphate + Isopentenyl diphosphate => H+ + Diphosphate + Geranyl diphosphate in the cytosol. GPPSYN RXN (EC 2.5.1.1), encoded by unknown gene.
- Isopentenyl diphosphate + Geranyl diphosphate => H+ + Diphosphate + Farnesyl diphosphate in the cytosol. Geranyl diphosphate isopentenyl diphosphate geranyltrans transferase (EC 2.5.1.10), encoded by Sphingomonas_sp._MAG_02__testmultiplegenomes.RAST.CDS.2423.
- 4 Isopentenyl diphosphate + Farnesyl diphosphate => 4 H+ + 4 Diphosphate + All-trans-Heptaprenyl diphosphate in the cytosol. 2E 6E farnesyl diphosphate isopentenyl diphosphate farnesyltranstransferase adding 4 isopentenyl units (EC 2.5.1.30), encoded by unknown gene.
- 7 Isopentenyl diphosphate + Trans,trans,cis-Geranylgeranyl diphosphate => 7 H+ + 7 Diphosphate + Undecaprenyl diphosphate in the cytosol. 2E 6E farnesyl diphosphate isopentenyl diphosphate cistransferase adding 8 isopentenyl units (EC 2.5.1.31), encoded by unknown gene.
- H+ + NADH + 1-hydroxy-2-methyl-2-(E)-butenyl 4-diphosphate => H2O + NAD+ + Dimethylallyl diphosphate in the cytosol. R08210 (EC 1.17.1.2), encoded by Sphingomonas_sp._MAG_02__testmultiplegenomes.RAST.CDS.779.

Subsystem: Terpenoid backbone biosynthesis